One subsystem of SRR9220028.asm1 (Gibbons-Lab/2021_microbiome_course_data), a genome-scale metabolic model of an organism or community that the file does not name: 4 reactions and 4 genes.
The model file names no subsystems; reactions are grouped by the subsystem or pathway that their identifiers have in BiGG, VMH, KEGG or MetaCyc, so a group may be only a fragment of its pathway.

reaction | equation | compartment | EC | gene rule | PMID
Glyoxalate carboligase | 2 Glyoxylate + H+ -> 2-Hydroxy-3-oxopropanoate + CO2 | cytosol | 4.1.1.47 | k141_38_172 | -
Glycerate kinase | ATP + (R)-Glycerate -> 3-Phospho-D-glycerate + ADP + H+ | cytosol | 2.7.1.31 | k141_11_289 | -
Glycolate dehydrogenase (NAD) | Glyoxylate + H+ + NADH -> Glycolate + NAD+ | cytosol | 1.1.1.26, 1.1.1.29, 1.1.1.79 | k141_24_13 or k141_8_7 | -
Glycolate dehydrogenase (NADP) | Glyoxylate + H+ + NADPH -> Glycolate + NADP+ | cytosol | 1.1.1.79 | k141_24_13 or k141_8_7 | -

Genes: k141_38_172, k141_11_289, k141_24_13, k141_8_7

Subsystem: Glyoxylate Metabolism